C_beijerinckii_791 (DriesClose/Validation-PaRMMoSaHN): L-Ndelta-acetylornithine biosynthesis
Organism: an organism or community that the file does not name
8 reactions and 9 genes.

- 2-Oxoglutarate + Ornithine <=> L-Glutamate + L-Glutamate5-semialdehyde in the cytosol. L-Ornithine:2-oxo-acid aminotransferase (EC 2.6.1.13), encoded by HFBJIN_22345 or HFBJIN_25260. KEGG R00667; MetaNetX MNXR102220.
- ATP + L-Glutamate <=> ADP + L-Glutamyl 5-phosphate in the cytosol. ATP:L-glutamate 5-phosphotransferase (EC 2.7.2.11), encoded by HFBJIN_00170. KEGG R00239; MetaNetX MNXR100277.
- H+ + NADPH + L-Glutamyl 5-phosphate => Phosphate + NADP + L-Glutamate5-semialdehyde in the cytosol. L-glutamate-5-semialdehyde:NADP+ 5-oxidoreductase (phosphorylating) (EC 1.2.1.41), encoded by HFBJIN_00175. KEGG R03313; MetaNetX MNXR99896.
- L-Glutamate5-semialdehyde => H2O + H+ + 1-Pyrroline-5-carboxylate in the cytosol. L-glutamate 5-semialdehyde dehydratase (spontaneous), no gene assigned. KEGG R03314; MetaNetX MNXR99897.
- 2-Oxoglutarate + Ornithine => H2O + H+ + L-Glutamate + 3,4-Dihydro-2H-Pyrrole-2-carboxylate in the cytosol. L-ornithine:2-oxoglutarate aminotransferase (EC 2.6.1.13), encoded by HFBJIN_22345 or HFBJIN_25260. KEGG R00668; MetaNetX MNXR106635.
- NADPH + L-Glutamyl 1-phosphate => Phosphate + NADP + L-Glutamate1-semialdehyde in the cytosol. (S)-4-Amino-5-oxopentanoate:NADP+ 5-oxidoreductase (EC 1.2.1.41), encoded by HFBJIN_00175.
- 2 H+ + NADH + 4-Hydroxy-L-glutamate <=> H2O + NAD + L-4-Hydroxyglutamatesemialdehyde in the cytosol. L-erythro-4-Hydroxyglutamate:NAD+ oxidoreductase (EC 1.2.1.88, 1.5.1.12), encoded by HFBJIN_04055 or HFBJIN_11770 or HFBJIN_13430 or HFBJIN_25270.
- L-Proline + Ubiquinone-8 => H+ + 1-Pyrroline-5-carboxylate + Ubiquinol-8 in the cytosol. proline oxidase (EC 1.5.1.2), encoded by HFBJIN_26300.

Genes: HFBJIN_00170, HFBJIN_22345, HFBJIN_25260, HFBJIN_00175, HFBJIN_04055, HFBJIN_11770, HFBJIN_13430, HFBJIN_25270, HFBJIN_26300